Pathway: Lysine biosynthesis - Heyndrickxia coagulans 36D1
KEGG pathway bag00300
Organism: Heyndrickxia coagulans 36D1 (Prokaryotes > Bacteria > Bacilli > Heyndrickxia)
Derived from the reference map by orthology, which does not show that the pathway is active here.
Class: Metabolism > Amino acid metabolism

## Lysine biosynthesis, acetyl-DAP pathway, aspartate => lysine (module M00525, complete in this genome)
1. L-Aspartate => 4-Phospho-L-aspartate. ATP + L-Aspartate <=> ADP + 4-Phospho-L-aspartate (R00480, EC 2.7.2.4). Catalysed by aspartate kinase: Bcoa_0001, Bcoa_2583.
2. 4-Phospho-L-aspartate => L-Aspartate 4-semialdehyde. L-Aspartate 4-semialdehyde + Orthophosphate + NADP+ <=> 4-Phospho-L-aspartate + NADPH + H+ (R02291, EC 1.2.1.11). Catalysed by aspartate-semialdehyde dehydrogenase: Bcoa_0002.
3. L-Aspartate 4-semialdehyde => (2S,4S)-4-Hydroxy-2,3,4,5-tetrahydrodipicolinate. L-Aspartate 4-semialdehyde + Pyruvate <=> (2S,4S)-4-Hydroxy-2,3,4,5-tetrahydrodipicolinate + H2O (R10147, EC 4.3.3.7). Catalysed by 4-hydroxy-tetrahydrodipicolinate synthase: Bcoa_3344.
4. (2S,4S)-4-Hydroxy-2,3,4,5-tetrahydrodipicolinate => 2,3,4,5-Tetrahydrodipicolinate. 2,3,4,5-Tetrahydrodipicolinate + NAD+ + H2O <=> (2S,4S)-4-Hydroxy-2,3,4,5-tetrahydrodipicolinate + NADH + H+ (R04198, EC 1.17.1.8). Catalysed by 4-hydroxy-tetrahydrodipicolinate reductase: Bcoa_2979. Alternatively: 2,3,4,5-Tetrahydrodipicolinate + NADP+ + H2O <=> (2S,4S)-4-Hydroxy-2,3,4,5-tetrahydrodipicolinate + NADPH + H+ (R04199, EC 1.17.1.8). Catalysed by 4-hydroxy-tetrahydrodipicolinate reductase: Bcoa_2979.
5. 2,3,4,5-Tetrahydrodipicolinate => N-Acetyl-L-2-amino-6-oxopimelate. 2,3,4,5-Tetrahydrodipicolinate + Acetyl-CoA + H2O <=> N-Acetyl-L-2-amino-6-oxopimelate + CoA (R04364, EC 2.3.1.89). Catalysed by tetrahydrodipicolinate N-acetyltransferase: Bcoa_0228.
6. N-Acetyl-L-2-amino-6-oxopimelate => N6-Acetyl-LL-2,6-diaminoheptanedioate. N6-Acetyl-LL-2,6-diaminoheptanedioate + 2-Oxoglutarate <=> N-Acetyl-L-2-amino-6-oxopimelate + L-Glutamate (R04467, EC 2.6.1.-). Catalysed by aminotransferase: Bcoa_0239.
7. N6-Acetyl-LL-2,6-diaminoheptanedioate <=> LL-2,6-Diaminoheptanedioate. N6-Acetyl-LL-2,6-diaminoheptanedioate + H2O <=> Acetate + LL-2,6-Diaminoheptanedioate (R02733, EC 3.5.1.47). Catalysed by N-acetyldiaminopimelate deacetylase: Bcoa_0227.
8. LL-2,6-Diaminoheptanedioate <=> meso-2,6-Diaminoheptanedioate (R02735, EC 5.1.1.7). Catalysed by diaminopimelate epimerase: Bcoa_3266.
9. meso-2,6-Diaminoheptanedioate => L-Lysine. meso-2,6-Diaminoheptanedioate <=> L-Lysine + CO2 (R00451, EC 4.1.1.20). Catalysed by diaminopimelate decarboxylase: Bcoa_2911.

## Lysine biosynthesis, succinyl-DAP pathway, aspartate => lysine (module M00016, partly present)
1. L-Aspartate => 4-Phospho-L-aspartate. Reaction R00480 (Bcoa_0001, Bcoa_2583), as in step 1 of module M00525.
2. 4-Phospho-L-aspartate => L-Aspartate 4-semialdehyde. Reaction R02291 (Bcoa_0002), as in step 2 of module M00525.
3. L-Aspartate 4-semialdehyde => (2S,4S)-4-Hydroxy-2,3,4,5-tetrahydrodipicolinate. Reaction R10147 (Bcoa_3344), as in step 3 of module M00525.
4. (2S,4S)-4-Hydroxy-2,3,4,5-tetrahydrodipicolinate => 2,3,4,5-Tetrahydrodipicolinate. Reaction R04198 (Bcoa_2979), as in step 4 of module M00525. Alternatively: Reaction R04199 (Bcoa_2979), as in step 4 of module M00525.
5. 2,3,4,5-Tetrahydrodipicolinate => N-Succinyl-2-L-amino-6-oxoheptanedioate. Reaction R04365. No gene is listed for this step.
6. N-Succinyl-2-L-amino-6-oxoheptanedioate <=> N-Succinyl-LL-2,6-diaminoheptanedioate. N-Succinyl-LL-2,6-diaminoheptanedioate + 2-Oxoglutarate <=> N-Succinyl-2-L-amino-6-oxoheptanedioate + L-Glutamate (R04475, EC 2.6.1.17). Catalysed by acetylornithine/N-succinyldiaminopimelate aminotransferase: Bcoa_3039.
7. N-Succinyl-LL-2,6-diaminoheptanedioate => LL-2,6-Diaminoheptanedioate. N-Succinyl-LL-2,6-diaminoheptanedioate + H2O <=> Succinate + LL-2,6-Diaminoheptanedioate (R02734, EC 3.5.1.18). Catalysed by succinyl-diaminopimelate desuccinylase: Bcoa_2433.
8. LL-2,6-Diaminoheptanedioate <=> meso-2,6-Diaminoheptanedioate. Reaction R02735 (Bcoa_3266), as in step 8 of module M00525.
9. meso-2,6-Diaminoheptanedioate => L-Lysine. Reaction R00451 (Bcoa_2911), as in step 9 of module M00525.

## Further reactions
* 2-Oxoadipate <=> L-2-Aminoadipate. L-2-Aminoadipate + 2-Oxoglutarate <=> 2-Oxoadipate + L-Glutamate (R01939, EC 2.6.1.39). Catalysed by 2-aminoadipate transaminase: Bcoa_0706.
* 2,3,4,5-Tetrahydrodipicolinate <=> LL-2,6-Diaminoheptanedioate. LL-2,6-Diaminoheptanedioate + 2-Oxoglutarate <=> 2,3,4,5-Tetrahydrodipicolinate + L-Glutamate + H2O (R07613, EC 2.6.1.83). Catalysed by LL-diaminopimelate aminotransferase: Bcoa_3045.
* meso-2,6-Diaminoheptanedioate => UDP-N-acetylmuramoyl-L-alanyl-gamma-D-glutamyl-meso-2,6-diaminopimelate. ATP + UDP-N-acetylmuramoyl-L-alanyl-D-glutamate + meso-2,6-Diaminoheptanedioate <=> ADP + Orthophosphate + UDP-N-acetylmuramoyl-L-alanyl-gamma-D-glutamyl-meso-2,6-diaminopimelate (R02788, EC 6.3.2.13). Catalysed by UDP-N-acetylmuramoyl-L-alanyl-D-glutamate--2,6-diaminopimelate ligase: Bcoa_0171.
* UDP-N-acetylmuramoyl-L-alanyl-gamma-D-glutamyl-meso-2,6-diaminopimelate => UDP-N-acetylmuramoyl-L-alanyl-D-glutamyl-6-carboxy-L-lysyl-D-alanyl-D-alanine. ATP + UDP-N-acetylmuramoyl-L-alanyl-gamma-D-glutamyl-meso-2,6-diaminopimelate + D-Alanyl-D-alanine <=> ADP + Orthophosphate + UDP-N-acetylmuramoyl-L-alanyl-D-glutamyl-6-carboxy-L-lysyl-D-alanyl-D-alanine (R04617, EC 6.3.2.10). Catalysed by UDP-N-acetylmuramoyl-tripeptide--D-alanyl-D-alanine ligase: Bcoa_1486.
* L-Homoserine <=> L-Aspartate 4-semialdehyde. L-Homoserine + NAD+ <=> L-Aspartate 4-semialdehyde + NADH + H+ (R01773, EC 1.1.1.3). Catalysed by homoserine dehydrogenase: Bcoa_0629, Bcoa_0486.
* L-Homoserine <=> L-Aspartate 4-semialdehyde. L-Homoserine + NADP+ <=> L-Aspartate 4-semialdehyde + NADPH + H+ (R01775, EC 1.1.1.3). Catalysed by homoserine dehydrogenase: Bcoa_0629, Bcoa_0486.

## Modules complete in this genome
* Lysine biosynthesis, DAP aminotransferase pathway, aspartate => lysine (M00527)
* Lysine biosynthesis, acetyl-DAP pathway, aspartate => lysine (M00525)
